Pathway: Bacterial secretion system - Flavobacterium sp. CFS9
KEGG pathway flq03070
Organism: Flavobacterium sp. CFS9 (Prokaryotes > Bacteria > Bacteroidota > Flavobacterium)
Derived from the reference map by orthology, which does not show that the pathway is active here.
Only part of this genome's gene assignments is listed here.
Class: Environmental Information Processing > Membrane transport

Gram-negative bacteria secrete a wide range of proteins whose functions include biogenesis of organelles, such as pilli and flagella, nutrient acquisition, virulence, and efflux of drugs and other toxins. Six distinct secretion systems have been shown to mediate protein export through the inner and outer membranes of Gram-negative bacteria. These pathways are highly conserved throughout the Gram-negative bacterial species. In Gram-positive bacteria, secreted proteins are commonly translocated across the single membrane by the Sec pathway or the two-arginine (Tat) pathway.

## Genes
* secE (CFS9_25760): preprotein translocase subunit SecE [K03073]
* secY (CFS9_09830): preprotein translocase subunit SecY [K03076]
* ftsY (CFS9_05520): fused signal recognition particle receptor [K03110]
* tatC (CFS9_08890): sec-independent protein translocase protein TatC [K03118]
* yajC (CFS9_28140): preprotein translocase subunit YajC [K03210]
* yidC (CFS9_30050): YidC/Oxa1 family membrane protein insertase [K03217]
* secDF (CFS9_28730): SecD/SecF fusion protein [K12257]
* CFS9_42100: TolC family protein [K12340]
